output_pathwaytools_CFT073 (PaulineGHG/aucomana): drosopterin and aurodrosopterin biosynthesis
Organism: an organism or community that the file does not name
3 reactions and 3 genes.

- GTP + H2O → H+ + formate + 7,8-dihydroneopterin 3'-triphosphate in the cytosol. GTP cyclohydrolase I, encoded by c2688.
- 7,8-dihydroneopterin 3'-triphosphate → (6R)-6-pyruvoyl-5,6,7,8-tetrahydropterin + triphosphate + H+ in the cytosol. Putative 6-pyruvoyl tetrahydrobiopterin synthase, encoded by c3324.
- 7,8-dihydropterin + H2O + H+ → 7,8-dihydrolumazine + ammonium in the cytosol. dihydropterin deaminase, encoded by c3461.